One subsystem of Lactobacillus oris F0423 (Tjmoutinho/Lactobacillus), a genome-scale metabolic model of Limosilactobacillus oris F0423: 3 reactions and 7 genes.
The model file names no subsystems; reactions are grouped by the subsystem or pathway that their identifiers have in BiGG, VMH, KEGG or MetaCyc, so a group may be only a fragment of its pathway.

1. L-cysteinylglycine dipeptidase, EC 3.4.11.1, 3.4.11.2, 3.4.11.23
   H2O + Cys-Gly <-> Glycine + L-Cysteine  (cytosol)
   Genes: 944562_._4_._peg_._1506 or (944562_._4_._peg_._1102 or 944562_._4_._peg_._1418)

2. L-Glutamate:L-cysteine gamma-ligase (ADP-forming), EC 6.3.2.2
   ATP + L-Glutamate + L-Cysteine -> ADP + Phosphate + H+ + gamma-Glutamylcysteine  (cytosol)
   Genes: 944562_._4_._peg_._1291 or 944562_._4_._peg_._1495

3. Thiosulfate:thiol sulfurtransferase, EC 2.8.1.3
   2 GSH + H2S2O3 <-> H+ + Sulfite + Oxidized glutathione + H2S  (cytosol)
   Genes: 944562_._4_._peg_._382 or 944562_._4_._peg_._533

Subsystem: Glutathione metabolism